# Styrene degradation - Bacillus cereus F837/76
KEGG pathway bcf00643
Organism: Bacillus cereus F837/76 (Prokaryotes > Bacteria > Bacilli > Bacillus)
The steps and any description are KEGG's general ones. This genome's genes are matched to them by orthology.
Class: Metabolism > Xenobiotics biodegradation and metabolism

Reactions
Homogentisate => 4-Maleylacetoacetate. Homogentisate + Oxygen <=> 4-Maleylacetoacetate (R02519, EC 1.13.11.5). Catalysed by homogentisate 1,2-dioxygenase: bcf_01355.
Acrylamide => Acrylic acid. Acrylic acid + Ammonia <=> Acrylamide + H2O (R05551, EC 3.5.1.4). Catalysed by amidase: bcf_09460, bcf_10150, bcf_13020.
3-Vinylcatechol => 2-Hydroxy-6-oxoocta-2,4,7-trienoate. 3-Vinylcatechol + Oxygen <=> 2-Hydroxy-6-oxoocta-2,4,7-trienoate (R05404, EC 1.13.11.2). Catalysed by catechol 2,3-dioxygenase: bcf_17400, bcf_21685.
2-Phenylacetamide => Phenylacetic acid. 2-Phenylacetamide + H2O <=> Phenylacetic acid + Ammonia (R02540, EC 3.5.1.4). Catalysed by amidase: bcf_09460, bcf_10150, bcf_13020.
